Transport, Inner Membrane in an organism or community that the file does not name
Subsystem of ModelinRefCondition_uagmda_c (bgoli/cbmpy-dev), a genome-scale metabolic model of an organism or community that the file does not name. It holds 23 reactions.
The model file names no subsystems; reactions are grouped by the subsystem or pathway that their identifiers have in BiGG, VMH, KEGG or MetaCyc, so a group may be only a fragment of its pathway.

reaction | equation | compartment | EC | gene rule | PMID
GLUt4pp: Na+/glutamate symport (periplasm) | L-Glutamate [periplasm] + Sodium [periplasm] => L-Glutamate [cytosol] + Sodium [cytosol] | several | - | - | -
H2tpp: hydrogen transport | H2 [periplasm] <=> H2 [cytosol] | several | - | - | -
MNt2pp: manganese (Mn+2) transport in via proton symport (periplasm) | H+ [periplasm] + Mn2+ [periplasm] => H+ [cytosol] + Mn2+ [cytosol] | several | - | - | -
BCT1_syn: Bicarbonate transport via ABC system (periplasm) | ATP [cytosol] + H2O [cytosol] + Bicarbonate [periplasm] => ADP [cytosol] + H+ [cytosol] + Bicarbonate [cytosol] + Phosphate [cytosol] | several | - | - | -
H2CO3_NAt_syn: Bicarbonate transport (Na/HCO3 cotransport periplasme) | Sodium [periplasm] + Bicarbonate [periplasm] => Bicarbonate [cytosol] + Sodium [cytosol] | several | - | - | -
HISabcpp: L-histidine transport via ABC system (periplasm) | ATP [cytosol] + H2O [cytosol] + L-Histidine [periplasm] => ADP [cytosol] + H+ [cytosol] + Phosphate [cytosol] + L-Histidine [cytosol] | several | 3.6.3.21 | - | -
PTRCt2pp: putrescine transport in via proton symport | H+ [periplasm] + Putrescine [periplasm] => H+ [cytosol] + Putrescine [cytosol] | several | - | - | -
PROabcpp: L-proline transport via ABC system (periplasm) | ATP [cytosol] + H2O [cytosol] + L-Proline [periplasm] => ADP [cytosol] + H+ [cytosol] + Phosphate [cytosol] + L-Proline [cytosol] | several | - | - | -
ACt2rpp: acetate reversible transport via proton symport (periplasm) | H+ [periplasm] + Acetate [periplasm] <=> H+ [cytosol] + Acetate [cytosol] | several | - | - | -
ALAabcpp: L-alanine transport via ABC system (periplasm) | ATP [cytosol] + H2O [cytosol] + L-Alanine [periplasm] => ADP [cytosol] + H+ [cytosol] + Phosphate [cytosol] + L-Alanine [cytosol] | several | - | - | -
GLCt2pp: D-glucose transport in via proton symport (periplasm) | H+ [periplasm] + D-Glucose [periplasm] <=> D-Glucose [cytosol] + H+ [cytosol] | several | - | - | -
PTRCabcpp: putrescine transport via ABC system (periplasm) | ATP [cytosol] + H2O [cytosol] + Putrescine [periplasm] => ADP [cytosol] + H+ [cytosol] + Phosphate [cytosol] + Putrescine [cytosol] | several | 3.6.3.31 | - | -
LEUabcpp: L-leucine transport via ABC system (periplasm) | ATP [cytosol] + H2O [cytosol] + L-Leucine [periplasm] => ADP [cytosol] + H+ [cytosol] + Phosphate [cytosol] + L-Leucine [cytosol] | several | - | - | -
CO2tpp: CO2 transport via diffusion ( cytosol to periplasm ) | CO2 [cytosol] => CO2 [periplasm] | several | - | - | -
ARGabcpp: L-arginine transport via ABC system (periplasm) | ATP [cytosol] + H2O [cytosol] + L-Arginine [periplasm] => ADP [cytosol] + H+ [cytosol] + Phosphate [cytosol] + L-Arginine [cytosol] | several | 3.6.3.21 | - | -
Cotpp: co transport via diffusion (periplasm to cytosol) | Carbon monoxide [periplasm] <=> Carbon monoxide [cytosol] | several | - | - | -
LYSabcpp: L-lysine transport via ABC system (periplasm) | ATP [cytosol] + H2O [cytosol] + L-Lysine [periplasm] => ADP [cytosol] + H+ [cytosol] + Phosphate [cytosol] + L-Lysine [cytosol] | several | 3.6.3.21 | - | -
CA2abcpp: calcium transport via ABC system (periplasm) | ATP [cytosol] + H2O [cytosol] + Calcium [periplasm] => ADP [cytosol] + H+ [cytosol] + Phosphate [cytosol] + Calcium [cytosol] | several | 3.6.3, 3.6.3.8 | - | -
NO3abcpp: Nitrate transport via ABC system (periplasm) | ATP [cytosol] + H2O [cytosol] + Nitrate [periplasm] => ADP [cytosol] + H+ [cytosol] + Phosphate [cytosol] + Nitrate [cytosol] | several | 3.6.3.26 | - | -
SPMDabcpp: spermidine transport via ABC system (periplasm) | ATP [cytosol] + H2O [cytosol] + Spermidine [periplasm] => ADP [cytosol] + H+ [cytosol] + Phosphate [cytosol] + Spermidine [cytosol] | several | 3.6.3.31 | - | -
H2Otpp: H2O transport via diffusion (periplasm) | H2O [periplasm] <=> H2O [cytosol] | several | - | - | -
GLNabcpp: L-glutamine transport via ABC system (periplasm) | ATP [cytosol] + H2O [cytosol] + L-Glutamine [periplasm] => ADP [cytosol] + H+ [cytosol] + Phosphate [cytosol] + L-Glutamine [cytosol] | several | 3.6.3.21 | - | -
CYNTt2pp: Cyanate transport via proton symport (periplasm) | H+ [periplasm] + Cyanate [periplasm] => H+ [cytosol] + Cyanate [cytosol] | several | - | - | -